dTDP-rhamnose synthesis in Ralstonia pseudosolanacearum GMI1000
Subsystem of Ralstonia solanacearum GMI1000 SEED model (ModelSEED/ProjectNotebooks), a genome-scale metabolic model of Ralstonia pseudosolanacearum GMI1000. It holds 4 reactions and 4 genes.

- Glucose-1-phosphate + TTP <-> PPi + dTDPglucose in the cytosol. dTTP:alpha-D-glucose-1-phosphate thymidylyltransferase (EC 2.7.7.24), encoded by peg.684.
- dTDPglucose -> H2O + dTDP-4-oxo-6-deoxy-D-glucose in the cytosol. dTDPglucose 4,6-hydro-lyase (EC 4.2.1.46), encoded by peg.682.
- dTDP-4-oxo-6-deoxy-D-glucose <-> dTDP-4-oxo-L-rhamnose in the cytosol. dTDP-4-dehydro-6-deoxy-D-glucose 3,5-epimerase (EC 5.1.3.13), encoded by peg.685.
- NADP + dTDP-rhamnose <-> NADPH + H+ + dTDP-4-oxo-L-rhamnose in the cytosol. dTDP-6-deoxy-L-mannose:NADP+ 4-oxidoreductase (EC 1.1.1.133), encoded by peg.683.